Cardiolipin Biosynthesis CL(20:5(5Z,8Z,11Z,14Z,17Z)/18:2(9Z,12Z)/18:4(6Z,9Z,12Z,15Z)/22:5(7Z,10Z,13Z,16Z,19Z)) (SMP0325160)

Organism: Mus musculus
Category: Metabolite Pathway / Metabolic

Summary:
Cardiolipin (CL) is an important component of the inner mitochondrial membrane where it constitutes about 20% of the total lipid composition. It is essential for the optimal function of numerous enzymes that are involved in mitochondrial energy metabolism (Wikipedia). Cardiolipin biosynthesis occurs mainly in the mitochondria, but there also exists an alternative synthesis route for CDP-diacylglycerol that takes place in the endoplasmic reticulum. This second route may supplement this pathway. All membrane-localized enzymes are coloured dark green in the image. First, dihydroxyacetone phosphate (or glycerone phosphate) from glycolysis is used by the cytosolic enzyme glycerol-3-phosphate dehydrogenase [NAD(+)] to synthesize sn-glycerol 3-phosphate. Second, the mitochondrial outer membrane enzyme glycerol-3-phosphate acyltransferase esterifies an acyl-group to the sn-1 position of sn-glycerol 3-phosphate to form 1-acyl-sn-glycerol 3-phosphate (lysophosphatidic acid or LPA). Third, the enzyme 1-acyl-sn-glycerol-3-phosphate acyltransferase converts LPA into phosphatidic acid (PA or 1,2-diacyl-sn-glycerol 3-phosphate) by esterifying an acyl-group to the sn-2 position of the glycerol backbone. PA is then transferred to the inner mitochondrial membrane to continue cardiolipin synthesis. Fourth, magnesium-dependent phosphatidate cytidylyltransferase catalyzes the conversion of PA into CDP-diacylglycerol. Fifth, CDP-diacylglycerol--glycerol-3-phosphate 3-phosphatidyltransferase synthesizes phosphatidylglycerophosphate (PGP). Sixth, phosphatidylglycerophosphatase and protein-tyrosine phosphatase dephosphorylates PGP to form phosphatidylglycerol (PG). Last, cardiolipin synthase catalyzes the synthesis of cardiolipin by transferring a phosphatidyl group from a second CDP-diacylglycerol to PG. It requires a divalent metal cation cofactor.

Proteins:
Glycerol-3-phosphate dehydrogenase [NAD(+)], cytoplasmic (Gpd1, P13707); Glycerol-3-phosphate dehydrogenase [NAD(+)], cytoplasmic (Gpd1, Q5DTS5); 1-Acyl-sn-glycerol-3-phosphate acyltransferase epsilon (Agpat5, Q9D1E8); 1-acyl-sn-glycerol-3-phosphate acyltransferase epsilon (Agpat5, Q8CGN6); Phosphatidate cytidylyltransferase 2 (Cds2, Q99L43); Phosphatidate cytidylyltransferase 2 (Cds2, Q6NSU1); CDP-diacylglycerol--glycerol-3-phosphate 3-phosphatidyltransferase, mitochondrial (Pgs1, Q8BHF7); CDP-diacylglycerol--glycerol-3-phosphate 3-phosphatidyltransferase, mitochondrial (Pgs1, Q8R4R7); Phosphatidylglycerophosphatase and protein-tyrosine phosphatase 1 (Ptpmt1, Q66GT5); Phosphatidylglycerophosphatase and protein-tyrosine phosphatase 1 (Ptpmt1, Q9D622); Glycerol-3-phosphate acyltransferase; Cardiolipin synthase

Genes in the diagram:
Gpam, Crls1

Metabolites:
Coenzyme A; Cytidine monophosphate; Cytidine triphosphate; Dihydroxyacetone phosphate; Eicosapentaenoyl-CoA; Glycerol 3-phosphate; Hydrogen Ion; Linoleoyl-CoA; LysoPA(20:5(5Z,8Z,11Z,14Z,17Z)/0:0); NAD; NADH; PA(20:5(5Z,8Z,11Z,14Z,17Z)/18:2(9Z,12Z)); PG(16:0/16:0); Phosphate; Pyrophosphate; Water

Reactions among these elements:
1. Dihydroxyacetone phosphate + NADH => Glycerol 3-phosphate + NAD; enzyme: Glycerol-3-phosphate dehydrogenase [NAD(+)], cytoplasmic (Gpd1)
2. Eicosapentaenoyl-CoA + Glycerol 3-phosphate => Coenzyme A + LysoPA(20:5(5Z,8Z,11Z,14Z,17Z)/0:0); enzyme: Glycerol-3-phosphate acyltransferase (Gpam)

References:
PMID 3027100, PMID 3755721, PMID 3015943, PMID 1721057, PMID 16682971, PMID 16141072